Path2Models BMID000000142464: Folate biosynthesis
Organism: Legionella pneumophila subsp. pneumophila (strain Philadelphia 1 / ATCC 33152 / DSM 7513)
23 reactions and 11 genes.
The model assigns no subsystems; reactions are grouped by the KEGG pathway of their KEGG reaction, so a group may be only a fragment of its pathway. Arrows are two-way because the pipeline did not curate directions.

1. dihydrofolate:NAD+ oxidoreductase (MNXR14999_i), EC 1.5.1.3
   H(+) + NADH(2-) + folate ⇌ dihydrofolate(2-) + NAD(+)  (intracellular)
   Genes: LPE509_02919
   KEGG R02235

2. 5,6,7,8-tetrahydrofolate:NAD+ oxidoreductase (MNXR14705_i), EC 1.5.1.3
   H(+) + NADH(2-) + dihydrofolate(2-) ⇌ (6S)-5,6,7,8-tetrahydrofolate + NAD(+)  (intracellular)
   Genes: LPE509_02919
   KEGG R00936

3. 5,6,7,8-tetrahydrofolate:NAD+ oxidoreductase (MNXR14706_i), EC 1.5.1.3
   2 H(+) + 2 NADH(2-) + folate ⇌ (6S)-5,6,7,8-tetrahydrofolate + 2 NAD(+)  (intracellular)
   Genes: LPE509_02919
   KEGG R00937

4. 5,6,7,8-tetrahydrofolate:NADP+ oxidoreductase (MNXR1561_i), EC 1.5.1.3
   H(+) + dihydrofolate(2-) + NADPH ⇌ NADP(+) + (6S)-5,6,7,8-tetrahydrofolate  (intracellular)
   Genes: LPE509_02919
   KEGG R00939

5. dihydrofolate:NADP+ oxidoreductase (MNXR2269_i), EC 1.5.1.3
   H(+) + NADPH + folate ⇌ dihydrofolate(2-) + NADP(+)  (intracellular)
   Genes: LPE509_02919
   KEGG R02236

6. 7,8-dihydropteroate:L-glutamate ligase (ADP-forming) (MNXR32670_i), EC 6.3.2.12, 6.3.2.17
   H(+) + dihydrofolate(2-) + ADP + phosphate ⇌ ATP + L-glutamate + 7,8-dihydropteroate  (intracellular)
   Genes: LPE509_01861
   KEGG R02237

7. 2-amino-4-hydroxy-6-hydroxymethyl-7,8-dihydropteridine-diphosphate:4-aminobenzoate 2-amino-4-hydroxydihydropteridine-6-methenyltransferase (MNXR55231_i), EC 2.5.1.15
   2-Amino-4-hydroxy-6-hydroxymethyl-7,8-dihydropteridine diphosphate + 4-aminobenzoate ⇌ diphosphate(3-) + 7,8-dihydropteroate  (intracellular)
   Genes: LPE509_00235
   KEGG R03067

8. 2-amino-4-hydroxy-6-hydroxymethyl-7,8-dihydropteridine:4-aminobenzoate 2-amino-4-hydroxydihydropteridine-6-methenyltransferase (MNXR1587_i), EC 2.5.1.15
   H2O + 7,8-dihydropteroate ⇌ 4-aminobenzoate + 2-amino-6-(hydroxymethyl)-7,8-dihydropteridin-4-ol  (intracellular)
   Genes: LPE509_00235
   KEGG R03066

9. ATP:2-amino-4-hydroxy-6-hydroxymethyl-7,8-dihydropteridine 6'-pyrophosphotransferase (MNXR55638_i), EC 2.7.6.3
   H(+) + 2-Amino-4-hydroxy-6-hydroxymethyl-7,8-dihydropteridine diphosphate + AMP ⇌ ATP + 2-amino-6-(hydroxymethyl)-7,8-dihydropteridin-4-ol  (intracellular)
   Genes: LPE509_01663
   KEGG R03503

10. 2-amino-4-hydroxy-6-(D-erythro-1,2,3-trihydroxypropyl)-7,8-dihydropteridine glycolaldehyde-lyase (MNXR1567_i), EC 4.1.2.25
   7,8-dihydroneopterin ⇌ glycolaldehyde + 2-amino-6-(hydroxymethyl)-7,8-dihydropteridin-4-ol  (intracellular)
   Genes: LPE509_01151
   KEGG R03504

11. chorismate:L-glutamine aminotransferase (MNXR30623_i), EC 2.6.1.85
   chorismate(2-) + L-glutamine zwitterion ⇌ 4-amino-4-deoxychorismate(1-) + L-glutamate  (intracellular)
   Genes: LPE509_01645
   KEGG R01716

12. Tetrahydrofolyl-[Glu](n):L-glutamate gamma-ligase (ADP-forming) (MNXR36005_i), EC 6.3.2.17
   Tetrahydrofolyl-[Glu](n) + ATP + L-glutamate ⇌ Tetrahydrofolyl-[Glu](n) + ADP + phosphate  (intracellular)
   Genes: LPE509_01861
   KEGG R04241

13. Tetrahydrofolate:L-glutamate gamma-ligase (ADP-forming) (MNXR55940_i), EC 6.3.2.17
   ATP + (6S)-5,6,7,8-tetrahydrofolate + L-glutamate ⇌ a tetrahydrofolate-glutamate + ADP + phosphate  (intracellular)
   Genes: LPE509_01861
   KEGG R00942

14. 5,6,7,8-tetrahydrofolate:NADP+ oxidoreductase (MNXR14707_i), EC 1.5.1.3
   2 H(+) + 2 NADPH + folate ⇌ 2 NADP(+) + (6S)-5,6,7,8-tetrahydrofolate  (intracellular)
   Genes: LPE509_02919
   KEGG R00940

15. 7-aminomethyl-7-carbaguanine:NADP+ oxidoreductase (MNXR8748_i), EC 1.7.1.13
   3 H(+) + 7-cyano-7-deazaguanine + 2 NADPH ⇌ 7-ammoniomethyl-7-deazaguanine + 2 NADP(+)  (intracellular)
   Genes: LPE509_02600
   KEGG R07605

16. GTP 8,9-hydrolase (MNXR59148_i), EC 3.5.4.16
   H(+) + H2O + GTP ⇌ Formamidopyrimidine nucleoside triphosphate  (intracellular)
   Genes: LPE509_00263
   KEGG R00428

17. formamidopyrimidine nucleoside triphosphate amidohydrolase (MNXR59764_i), EC 3.5.4.16
   H2O + Formamidopyrimidine nucleoside triphosphate ⇌ 2 H(+) + formate + triaminopyrimidine triphosphate  (intracellular)
   Genes: LPE509_00263
   KEGG R05046

18. 2,5-Diaminopyrimidine nucleoside triphosphate mutase (MNXR59765_i), EC 3.5.4.16
   H(+) + triaminopyrimidine triphosphate ⇌ 2,5-Diamino-6-(5'-triphosphoryl-3',4'-trihydroxy-2'-oxopentyl)- amino-4-oxopyrimidine  (intracellular)
   Genes: LPE509_00263
   KEGG R05048

19. 2-Amino-4-hydroxy-6-(erythro-1,2,3-trihydroxypropyl) dihydropteridine triphosphate hydrolase (MNXR59688_i), EC 3.5.4.16
   H(+) + H2O + 7,8-dihydroneopterin 3'-triphosphate(4-) ⇌ 2,5-Diamino-6-(5'-triphosphoryl-3',4'-trihydroxy-2'-oxopentyl)- amino-4-oxopyrimidine  (intracellular)
   Genes: LPE509_00263
   KEGG R04639

20. 7-carboxy-7-carbaguanine:ammonia ligase (ADP-forming) (MNXR19155_i), EC 6.3.4.20
   H(+) + H2O + 7-cyano-7-deazaguanine + ADP + phosphate ⇌ NH4(+) + ATP + 7-carboxy-7-deazaguanine  (intracellular)
   Genes: LPE509_00139
   KEGG R09978

21. 6-carboxy-5,6,7,8-tetrahydropterin ammonia-lyase (MNXR61298_i), EC 4.3.99.3
   H(+) + 6-carboxy-5,6,7,8-tetrahydropterin ⇌ NH4(+) + 7-carboxy-7-deazaguanine  (intracellular)
   Genes: LPE509_01137
   KEGG R10002

22. 2-amino-4-hydroxy-6-(erythro-1,2,3-trihydroxypropyl) dihydropteridine triphosphate lyase (MNXR4511_i), EC 4.2.3.12
   H(+) + triphosphate(4-) + 6-pyruvoyl-5,6,7,8-tetrahydropterin ⇌ H(+) + 7,8-dihydroneopterin 3'-triphosphate(4-)  (intracellular)
   Genes: LPE509_00161
   KEGG R04286

23. 7,8-dihydroneopterin 3'-triphosphate acetaldehyde-lyase (6-carboxy-5,6,7,8-tetrahydropterin and triphosphate-forming) (MNXR19140_i), EC 4.1.2.50
   H(+) + H2O + 7,8-dihydroneopterin 3'-triphosphate(4-) ⇌ 2 H(+) + 6-carboxy-5,6,7,8-tetrahydropterin + triphosphate(4-) + acetaldehyde  (intracellular)
   Genes: LPE509_00161
   KEGG R09959

Genes: LPE509_02919, LPE509_01645, LPE509_01861, LPE509_00235, LPE509_01663, LPE509_01151, LPE509_00263, LPE509_00161, LPE509_01137, LPE509_00139, LPE509_02600